One subsystem of gapfilled_cpd00002_c0 (C-CoMP-STC/GEM-mit1002), a genome-scale metabolic model of an organism or community that the file does not name: 15 reactions and 9 genes.
The model file names no subsystems; reactions are grouped by the subsystem or pathway that their identifiers have in BiGG, VMH, KEGG or MetaCyc, so a group may be only a fragment of its pathway.

- 5-Dehydro-4-deoxy-D-glucuronate <=> 2,5-Diketo-3-deoxy-D-gluconate in the cytosol. 5-Dehydro-4-deoxy-D-glucuronate ketol-isomerase (EC 5.3.1.17), encoded by 2341.
- NAD + 2-keto-3-deoxygluconate <=> NADH + H+ + 2,5-Diketo-3-deoxy-D-gluconate in the cytosol. 2-Dehydro-3-deoxy-D-gluconate:NAD+ 5-oxidoreductase (EC 1.1.1.125, 1.1.1.127), encoded by 3196 or 2340.
- UTP + Glucose-1-phosphate => PPi + UDP-glucose in the cytosol. UTP:alpha-D-glucose-1-phosphate uridylyltransferase (EC 2.7.7.9), encoded by 956.
- H2O + 2 NAD + UDP-glucose <=> 2 NADH + 3 H+ + UDPglucuronate in the cytosol. UDP-glucose:NAD+ 6-oxidoreductase (EC 1.1.1.22), encoded by 3440.
- D-Galacturonate <=> D-Tagaturonate in the cytosol. D-Galacturonate aldose-ketose-isomerase (EC 5.3.1.12), encoded by 2347.
- galacturonate <=> D-Tagaturonate in the cytosol. D-Galacturonate aldose-ketose-isomerase (EC 5.3.1.12), encoded by 2347.
- D-Altronate => H2O + 2-keto-3-deoxygluconate in the cytosol. D-altronate hydro-lyase (2-dehydro-3-deoxy-D-gluconate-forming) (EC 4.2.1.7), encoded by 2346.
- NAD + D-Mannonate <=> NADH + H+ + D-Fructuronate in the cytosol. D-Mannonate:NAD+ 5-oxidoreductase (EC 1.1.1.57), encoded by 2348.
- Glucuronate <=> D-Fructuronate in the cytosol. D-glucuronate aldose-ketose-isomerase (EC 5.3.1.12), encoded by 2347.
- L-Lyxulose <=> L-Lyxose in the cytosol. L-lyxose aldose-ketose-isomerase (EC 5.3.1.-), encoded by 3190.
- NAD + Gulonate <=> NADH + H+ + 3-Dehydro-L-gulonate in the cytosol. L-Gulonate:NAD+ 3-oxidoreductase (EC 1.1.1.45), no gene assigned.
- NAD + Xylose <=> NADH + H+ + D-Xylonolactone in the cytosol. D-xylose:NAD+ 1-oxidoreductase (EC 1.1.1.121, 1.1.1.175), no gene assigned.
- NADP + Gulonate <=> NADPH + H+ + Glucuronate in the cytosol. L-Gulonate:NADP+ 6-oxidoreductase (EC 1.1.1.19), no gene assigned.
- D-Mannonate => H2O + 2-keto-3-deoxygluconate in the cytosol. D-mannonate hydro-lyase (EC 4.2.1.8), no gene assigned.
- H2O + NADP + 2,5-Dioxopentanoate <=> NADPH + 2-Oxoglutarate + 2 H+ in the cytosol. 2,5-dioxopentanoate:NADP+ 5-oxidoreductase (EC 1.2.1.26, 1.2.1.3), no gene assigned.

Genes: 3440, 2341, 956, 3196, 2340, 2347, 2346, 2348, 3190

Subsystem: Pentose and glucuronate interconversions